Pathway: Thiamine metabolism - Enterococcus faecalis OG1RF
KEGG pathway efi00730
Organism: Enterococcus faecalis OG1RF (Prokaryotes > Bacteria > Bacilli > Enterococcus)
Derived from the reference map by orthology, which does not show that the pathway is active here.
Class: Metabolism > Metabolism of cofactors and vitamins

Thiamine salvage pathway, HMP/HET => TMP (module M00899, complete in this genome)
1. 5-(2-Hydroxyethyl)-4-methylthiazole => 4-Methyl-5-(2-phosphooxyethyl)thiazole. ATP + 5-(2-Hydroxyethyl)-4-methylthiazole <=> ADP + 4-Methyl-5-(2-phosphooxyethyl)thiazole (R04448, EC 2.7.1.50). Catalysed by hydroxyethylthiazole kinase: thiM (OG1RF_12137).
2. New starting compound: 4-Amino-5-hydroxymethyl-2-methylpyrimidine => 4-Amino-2-methyl-5-(phosphooxymethyl)pyrimidine. ATP + 4-Amino-5-hydroxymethyl-2-methylpyrimidine <=> ADP + 4-Amino-2-methyl-5-(phosphooxymethyl)pyrimidine (R03471, EC 2.7.1.49). Catalysed by hydroxymethylpyrimidine/phosphomethylpyrimidine kinase: thiD2 (OG1RF_12135).
3. 4-Amino-2-methyl-5-(phosphooxymethyl)pyrimidine => 4-Amino-5-hydroxymethyl-2-methylpyrimidine diphosphate. ATP + 4-Amino-2-methyl-5-(phosphooxymethyl)pyrimidine <=> ADP + 4-Amino-5-hydroxymethyl-2-methylpyrimidine diphosphate (R04509, EC 2.7.4.7). Catalysed by hydroxymethylpyrimidine/phosphomethylpyrimidine kinase: thiD2.
4. 4-Amino-5-hydroxymethyl-2-methylpyrimidine diphosphate + 4-Methyl-5-(2-phosphooxyethyl)thiazole => Thiamin monophosphate. 4-Amino-5-hydroxymethyl-2-methylpyrimidine diphosphate + 4-Methyl-5-(2-phosphooxyethyl)thiazole <=> Diphosphate + Thiamin monophosphate (R03223, EC 2.5.1.3). Catalysed by thiamine-phosphate pyrophosphorylase: thiE (OG1RF_12136).

Further reactions
  Adenylyl-[sulfur-carrier protein] => Thiocarboxy-[sulfur-carrier protein]. [Enzyme]-S-sulfanylcysteine + Adenylyl-[sulfur-carrier protein] + Reduced acceptor <=> AMP + Thiocarboxy-[sulfur-carrier protein] + [Enzyme]-cysteine + Acceptor (R07461, EC 2.8.1.4). Catalysed by tRNA uracil 4-sulfurtransferase: thiI (OG1RF_12234).
  4-Amino-5-hydroxymethyl-2-methylpyrimidine diphosphate + 2-(2-Carboxy-4-methylthiazol-5-yl)ethyl phosphate => Thiamin monophosphate. 4-Amino-5-hydroxymethyl-2-methylpyrimidine diphosphate + 2-(2-Carboxy-4-methylthiazol-5-yl)ethyl phosphate <=> Thiamin monophosphate + Diphosphate + CO2 (R10712, EC 2.5.1.3). Catalysed by thiamine-phosphate pyrophosphorylase: thiE.
  Thiamin monophosphate => Thiamine. Thiamin monophosphate + H2O <=> Thiamine + Orthophosphate (R02135, EC 3.1.3.1, 3.1.3.100). Catalysed by alkaline phosphatase: phoB (OG1RF_12255); ribosome biogenesis GTPase / thiamine phosphate phosphatase: rsgA (OG1RF_12383).
  Thiamine => Thiamin diphosphate. ATP + Thiamine <=> AMP + Thiamin diphosphate (R00619, EC 2.7.6.2). Catalysed by thiamine pyrophosphokinase: thiN (OG1RF_12381).
  Thiamin diphosphate => Thiamin monophosphate. Thiamin diphosphate + H2O <=> Thiamin monophosphate + Orthophosphate (R00615, EC 3.6.1.-). Catalysed by ribosome biogenesis GTPase / thiamine phosphate phosphatase: rsgA.
  Thiamin diphosphate => Thiamin triphosphate. Thiamin diphosphate + ADP <=> Thiamin triphosphate + AMP (R11319, EC 2.7.4.3). Catalysed by adenylate kinase: adk (OG1RF_10172).
  Thiamine => 4-Amino-5-hydroxymethyl-2-methylpyrimidine + 5-(2-Hydroxyethyl)-4-methylthiazole. Thiamine + H2O <=> 4-Amino-5-hydroxymethyl-2-methylpyrimidine + 5-(2-Hydroxyethyl)-4-methylthiazole + H+ (R02133, EC 3.5.99.2). Catalysed by thiaminase (transcriptional activator TenA): tenA (OG1RF_12127).
  4-Amino-5-aminomethyl-2-methylpyrimidine => 4-Amino-5-hydroxymethyl-2-methylpyrimidine. 4-Amino-5-aminomethyl-2-methylpyrimidine + H2O <=> 4-Amino-5-hydroxymethyl-2-methylpyrimidine + Ammonia (R09993, EC 3.5.99.2). Catalysed by thiaminase (transcriptional activator TenA): tenA.
  [Enzyme]-cysteine + L-Cysteine => [Enzyme]-S-sulfanylcysteine. [Enzyme]-cysteine + L-Cysteine <=> [Enzyme]-S-sulfanylcysteine + L-Alanine (R07460, EC 2.8.1.7). Catalysed by cysteine desulfurase: iscS (OG1RF_10258), iscS2 (OG1RF_11675).

Modules complete in this genome
  Thiamine salvage pathway, HMP/HET => TMP (M00899)
